One subsystem of ecModel (SysBioChalmers/EnzymeConstrained_humanModels), a genome-scale metabolic model of Homo sapiens: 67 reactions and 33 genes.

1. HMR 7197
   serine → L-serine + H2O  (cytosol)

2. (arm)
   L-serine + UDP-N-acetyl-D-galactosamine → pmet_HMR_7436  (Golgi apparatus)
   Genes: GALNT16 or GALNTL5 or GALNT7 or GALNT18 or GALNT3 or GALNT12 or GALNT8 or GALNT15 or GALNT5 or GALNT6 or GALNT1 or GALNT2 or GALNT13 or GALNT14 or GALNT10 or GALNTL6 or GALNT11 or GALNT9 or GALNT17 or GALNT4 or POC1B-GALNT4

3. (No1)
   pmet_HMR_7436 [Golgi apparatus] + 8.0051e-05 prot_Q8N428 [extracellular] → H+ [Golgi apparatus] + Tn-antigen [Golgi apparatus] + UDP [Golgi apparatus]
   Genes: GALNT16

4. HMR_8256
   Tn-antigen + UDP-N-acetyl-D-galactosamine → core 5 + H+ + UDP  (Golgi apparatus)

5. HMR_8260
   Tn-antigen + UDP-N-acetyl-D-galactosamine → core 7 + H+ + UDP  (Golgi apparatus)

6. HMR_8261
   Tn-antigen + UDP-galactose → core 8 + H+ + UDP  (Golgi apparatus)

7. (No1)
   Tn-antigen [Golgi apparatus] + UDP-N-acetylglucosamine [Golgi apparatus] + 3.9739 prot_Q6ZMB0 [extracellular] → core 3 [Golgi apparatus] + H+ [Golgi apparatus] + UDP [Golgi apparatus]
   Genes: B3GNT6

8. (arm)
   core 3 + UDP-N-acetylglucosamine → pmet_HMR_7175  (Golgi apparatus)
   Genes: GCNT3 or B3GNT6

9. (No1)
   pmet_HMR_7175 [Golgi apparatus] + 0.42889 prot_O95395 [extracellular] → core 4 [Golgi apparatus] + H+ [Golgi apparatus] + UDP [Golgi apparatus]
   Genes: GCNT3

10. (No2)
   3.9739 prot_Q6ZMB0 [extracellular] + pmet_HMR_7175 [Golgi apparatus] → core 4 [Golgi apparatus] + H+ [Golgi apparatus] + UDP [Golgi apparatus]
   Genes: B3GNT6

11. (arm)
   Tn-antigen + UDP-N-acetylglucosamine → pmet_HMR_7180  (Golgi apparatus)
   Genes: GCNT3 or GCNT4 or GCNT1

12. (No1)
   0.42889 prot_O95395 [extracellular] + pmet_HMR_7180 [Golgi apparatus] → G00031 [Golgi apparatus] + UDP [Golgi apparatus]
   Genes: GCNT3

13. (No1)
   G00031 [Golgi apparatus] + UDP-galactose [Golgi apparatus] + 5.4616e-08 prot_O43286 [extracellular] → G00032 [Golgi apparatus] + UDP [Golgi apparatus]
   Genes: B4GALT5

14. (No2)
   pmet_HMR_7180 [Golgi apparatus] + 0.42889 prot_Q9P109 [extracellular] → G00031 [Golgi apparatus] + UDP [Golgi apparatus]
   Genes: GCNT4

15. (No3)
   pmet_HMR_7180 [Golgi apparatus] + 0.42889 prot_Q02742 [extracellular] → G00031 [Golgi apparatus] + UDP [Golgi apparatus]
   Genes: GCNT1

16. (No1)
   CMP-N-acetylneuraminate [Golgi apparatus] + Tn-antigen [Golgi apparatus] + 2.3356e-06 prot_Q9NSC7 [extracellular] → CMP [Golgi apparatus] + H+ [Golgi apparatus] + sialyl-Tn antigen [Golgi apparatus]
   Genes: ST6GALNAC1

17. (arm)
   Tn-antigen + UDP-galactose → pmet_HMR_7438  (Golgi apparatus)
   Genes: C1GALT1 or C1GALT1C1

18. (No1)
   pmet_HMR_7438 [Golgi apparatus] + 119.048 prot_Q9NS00 [extracellular] → H+ [Golgi apparatus] + T-antigen [Golgi apparatus] + UDP [Golgi apparatus]
   Genes: C1GALT1

19. (arm)
   CMP-N-acetylneuraminate + T-antigen → pmet_HMR_7171  (Golgi apparatus)
   Genes: ST3GAL1 or ST3GAL4 or ST3GAL2

20. (No1)
   pmet_HMR_7171 [Golgi apparatus] + 8.6806e-06 prot_Q11201 [extracellular] → CMP [Golgi apparatus] + H+ [Golgi apparatus] + sialyl-T antigen [Golgi apparatus]
   Genes: ST3GAL1

21. (No1)
   CMP-N-acetylneuraminate [Golgi apparatus] + sialyl-T antigen [Golgi apparatus] + 2.3356e-06 prot_Q9NSC7 [extracellular] → CMP [Golgi apparatus] + disialyl-T antigen [Golgi apparatus] + H+ [Golgi apparatus]
   Genes: ST6GALNAC1

22. (No2)
   pmet_HMR_7171 [Golgi apparatus] + 0.00047081 prot_Q11206 [extracellular] → CMP [Golgi apparatus] + H+ [Golgi apparatus] + sialyl-T antigen [Golgi apparatus]
   Genes: ST3GAL4

23. (No3)
   pmet_HMR_7171 [Golgi apparatus] + 8.6806e-06 prot_Q16842 [extracellular] → CMP [Golgi apparatus] + H+ [Golgi apparatus] + sialyl-T antigen [Golgi apparatus]
   Genes: ST3GAL2

24. (arm)
   T-antigen + UDP-N-acetylglucosamine → pmet_HMR_7440  (Golgi apparatus)
   Genes: GCNT3 or GCNT4 or GCNT1

25. (No1)
   0.42889 prot_O95395 [extracellular] + pmet_HMR_7440 [Golgi apparatus] → core 2 [Golgi apparatus] + H+ [Golgi apparatus] + UDP [Golgi apparatus]
   Genes: GCNT3

26. (No1)
   core 2 [Golgi apparatus] + UDP-N-acetylglucosamine [Golgi apparatus] + 0.00029869 prot_Q9UNA3 [extracellular] → glcnac-alpha-1,4-core 2 [Golgi apparatus] + H+ [Golgi apparatus] + UDP [Golgi apparatus]
   Genes: A4GNT

27. (No2)
   0.42889 prot_Q9P109 [extracellular] + pmet_HMR_7440 [Golgi apparatus] → core 2 [Golgi apparatus] + H+ [Golgi apparatus] + UDP [Golgi apparatus]
   Genes: GCNT4

28. (No3)
   0.42889 prot_Q02742 [extracellular] + pmet_HMR_7440 [Golgi apparatus] → core 2 [Golgi apparatus] + H+ [Golgi apparatus] + UDP [Golgi apparatus]
   Genes: GCNT1

29. (No1)
   T-antigen [Golgi apparatus] + UDP-N-acetylglucosamine [Golgi apparatus] + 0.00029869 prot_Q9UNA3 [extracellular] → glcnac-alpha-1,4-core 1 [Golgi apparatus] + H+ [Golgi apparatus] + UDP [Golgi apparatus]
   Genes: A4GNT

30. (No2)
   pmet_HMR_7438 [Golgi apparatus] + 119.048 prot_Q96EU7 [extracellular] → H+ [Golgi apparatus] + T-antigen [Golgi apparatus] + UDP [Golgi apparatus]
   Genes: C1GALT1C1

31. (No1)
   Tn-antigen [Golgi apparatus] + UDP-N-acetylglucosamine [Golgi apparatus] + 0.42889 prot_Q02742 [extracellular] → core 6 [Golgi apparatus] + H+ [Golgi apparatus] + UDP [Golgi apparatus]
   Genes: GCNT1

32. HMR_8258
   core 6 + UDP-galactose → F1alpha + H+ + UDP  (Golgi apparatus)

33. (No2)
   pmet_HMR_7436 [Golgi apparatus] + 8.0051e-05 prot_Q7Z4T8 [extracellular] → H+ [Golgi apparatus] + Tn-antigen [Golgi apparatus] + UDP [Golgi apparatus]
   Genes: GALNTL5

34. (No3)
   pmet_HMR_7436 [Golgi apparatus] + 8.0051e-05 prot_Q86SF2 [extracellular] → H+ [Golgi apparatus] + Tn-antigen [Golgi apparatus] + UDP [Golgi apparatus]
   Genes: GALNT7

35. (No4)
   pmet_HMR_7436 [Golgi apparatus] + 8.0051e-05 prot_Q6P9A2 [extracellular] → H+ [Golgi apparatus] + Tn-antigen [Golgi apparatus] + UDP [Golgi apparatus]
   Genes: GALNT18

36. (No5)
   pmet_HMR_7436 [Golgi apparatus] + 8.0051e-05 prot_Q14435 [extracellular] → H+ [Golgi apparatus] + Tn-antigen [Golgi apparatus] + UDP [Golgi apparatus]
   Genes: GALNT3

37. (No6)
   pmet_HMR_7436 [Golgi apparatus] + 8.0051e-05 prot_Q8IXK2 [extracellular] → H+ [Golgi apparatus] + Tn-antigen [Golgi apparatus] + UDP [Golgi apparatus]
   Genes: GALNT12

38. (No7)
   pmet_HMR_7436 [Golgi apparatus] + 8.0051e-05 prot_Q9NY28 [extracellular] → H+ [Golgi apparatus] + Tn-antigen [Golgi apparatus] + UDP [Golgi apparatus]
   Genes: GALNT8

39. (No8)
   pmet_HMR_7436 [Golgi apparatus] + 8.0051e-05 prot_Q8N3T1 [extracellular] → H+ [Golgi apparatus] + Tn-antigen [Golgi apparatus] + UDP [Golgi apparatus]
   Genes: GALNT15

40. (No9)
   pmet_HMR_7436 [Golgi apparatus] + 8.0051e-05 prot_Q7Z7M9 [extracellular] → H+ [Golgi apparatus] + Tn-antigen [Golgi apparatus] + UDP [Golgi apparatus]
   Genes: GALNT5

41. (No10)
   pmet_HMR_7436 [Golgi apparatus] + 8.0051e-05 prot_Q8NCL4 [extracellular] → H+ [Golgi apparatus] + Tn-antigen [Golgi apparatus] + UDP [Golgi apparatus]
   Genes: GALNT6

42. (No11)
   pmet_HMR_7436 [Golgi apparatus] + 8.0051e-05 prot_Q10472 [extracellular] → H+ [Golgi apparatus] + Tn-antigen [Golgi apparatus] + UDP [Golgi apparatus]
   Genes: GALNT1

43. (No12)
   pmet_HMR_7436 [Golgi apparatus] + 8.0051e-05 prot_Q10471 [extracellular] → H+ [Golgi apparatus] + Tn-antigen [Golgi apparatus] + UDP [Golgi apparatus]
   Genes: GALNT2

44. (No13)
   pmet_HMR_7436 [Golgi apparatus] + 8.0051e-05 prot_Q8IUC8 [extracellular] → H+ [Golgi apparatus] + Tn-antigen [Golgi apparatus] + UDP [Golgi apparatus]
   Genes: GALNT13

45. (No14)
   pmet_HMR_7436 [Golgi apparatus] + 8.0051e-05 prot_Q96FL9 [extracellular] → H+ [Golgi apparatus] + Tn-antigen [Golgi apparatus] + UDP [Golgi apparatus]
   Genes: GALNT14

46. (No15)
   pmet_HMR_7436 [Golgi apparatus] + 8.0051e-05 prot_Q86SR1 [extracellular] → H+ [Golgi apparatus] + Tn-antigen [Golgi apparatus] + UDP [Golgi apparatus]
   Genes: GALNT10

47. (No16)
   pmet_HMR_7436 [Golgi apparatus] + 8.0051e-05 prot_Q49A17 [extracellular] → H+ [Golgi apparatus] + Tn-antigen [Golgi apparatus] + UDP [Golgi apparatus]
   Genes: GALNTL6

48. (No17)
   pmet_HMR_7436 [Golgi apparatus] + 8.0051e-05 prot_Q8NCW6 [extracellular] → H+ [Golgi apparatus] + Tn-antigen [Golgi apparatus] + UDP [Golgi apparatus]
   Genes: GALNT11

49. (No18)
   pmet_HMR_7436 [Golgi apparatus] + 8.0051e-05 prot_Q9HCQ5 [extracellular] → H+ [Golgi apparatus] + Tn-antigen [Golgi apparatus] + UDP [Golgi apparatus]
   Genes: GALNT9

50. (No19)
   pmet_HMR_7436 [Golgi apparatus] + 8.0051e-05 prot_Q6IS24 [extracellular] → H+ [Golgi apparatus] + Tn-antigen [Golgi apparatus] + UDP [Golgi apparatus]
   Genes: GALNT17

51. (No20)
   pmet_HMR_7436 [Golgi apparatus] + 8.0051e-05 prot_Q8N4A0 [extracellular] → H+ [Golgi apparatus] + Tn-antigen [Golgi apparatus] + UDP [Golgi apparatus]
   Genes: GALNT4

52. Galnac Transferase, Golgi Apparatus (arm)
   UDP-N-acetyl-D-galactosamine + Protein-Linked Serine Or Threonine Residue (O-Glycosylation Site) → pmet_GALNTg  (Golgi apparatus)
   Genes: GALNT7 or GALNT3 or GALNT12 or GALNT8 or GALNT15 or GALNT5 or GALNT6 or GALNT1 or GALNT2 or GALNT13 or GALNT14 or GALNT10 or GALNT11 or GALNT9 or GALNT4

53. Galnac Transferase, Golgi Apparatus (No1)
   8.0051e-05 prot_Q86SF2 [extracellular] + pmet_GALNTg [Golgi apparatus] → H+ [Golgi apparatus] + Tn-antigen [Golgi apparatus] + UDP [Golgi apparatus]
   Genes: GALNT7

54. Galnac Transferase, Golgi Apparatus (No2)
   8.0051e-05 prot_Q14435 [extracellular] + pmet_GALNTg [Golgi apparatus] → H+ [Golgi apparatus] + Tn-antigen [Golgi apparatus] + UDP [Golgi apparatus]
   Genes: GALNT3

55. Galnac Transferase, Golgi Apparatus (No3)
   8.0051e-05 prot_Q8IXK2 [extracellular] + pmet_GALNTg [Golgi apparatus] → H+ [Golgi apparatus] + Tn-antigen [Golgi apparatus] + UDP [Golgi apparatus]
   Genes: GALNT12

56. Galnac Transferase, Golgi Apparatus (No4)
   8.0051e-05 prot_Q9NY28 [extracellular] + pmet_GALNTg [Golgi apparatus] → H+ [Golgi apparatus] + Tn-antigen [Golgi apparatus] + UDP [Golgi apparatus]
   Genes: GALNT8

57. Galnac Transferase, Golgi Apparatus (No5)
   8.0051e-05 prot_Q8N3T1 [extracellular] + pmet_GALNTg [Golgi apparatus] → H+ [Golgi apparatus] + Tn-antigen [Golgi apparatus] + UDP [Golgi apparatus]
   Genes: GALNT15

58. Galnac Transferase, Golgi Apparatus (No6)
   8.0051e-05 prot_Q7Z7M9 [extracellular] + pmet_GALNTg [Golgi apparatus] → H+ [Golgi apparatus] + Tn-antigen [Golgi apparatus] + UDP [Golgi apparatus]
   Genes: GALNT5

59. Galnac Transferase, Golgi Apparatus (No7)
   8.0051e-05 prot_Q8NCL4 [extracellular] + pmet_GALNTg [Golgi apparatus] → H+ [Golgi apparatus] + Tn-antigen [Golgi apparatus] + UDP [Golgi apparatus]
   Genes: GALNT6

60. Galnac Transferase, Golgi Apparatus (No8)
   8.0051e-05 prot_Q10472 [extracellular] + pmet_GALNTg [Golgi apparatus] → H+ [Golgi apparatus] + Tn-antigen [Golgi apparatus] + UDP [Golgi apparatus]
   Genes: GALNT1

61. Galnac Transferase, Golgi Apparatus (No9)
   8.0051e-05 prot_Q10471 [extracellular] + pmet_GALNTg [Golgi apparatus] → H+ [Golgi apparatus] + Tn-antigen [Golgi apparatus] + UDP [Golgi apparatus]
   Genes: GALNT2

62. Galnac Transferase, Golgi Apparatus (No10)
   8.0051e-05 prot_Q8IUC8 [extracellular] + pmet_GALNTg [Golgi apparatus] → H+ [Golgi apparatus] + Tn-antigen [Golgi apparatus] + UDP [Golgi apparatus]
   Genes: GALNT13

63. Galnac Transferase, Golgi Apparatus (No11)
   8.0051e-05 prot_Q96FL9 [extracellular] + pmet_GALNTg [Golgi apparatus] → H+ [Golgi apparatus] + Tn-antigen [Golgi apparatus] + UDP [Golgi apparatus]
   Genes: GALNT14

64. Galnac Transferase, Golgi Apparatus (No12)
   8.0051e-05 prot_Q86SR1 [extracellular] + pmet_GALNTg [Golgi apparatus] → H+ [Golgi apparatus] + Tn-antigen [Golgi apparatus] + UDP [Golgi apparatus]
   Genes: GALNT10

65. Galnac Transferase, Golgi Apparatus (No13)
   8.0051e-05 prot_Q8NCW6 [extracellular] + pmet_GALNTg [Golgi apparatus] → H+ [Golgi apparatus] + Tn-antigen [Golgi apparatus] + UDP [Golgi apparatus]
   Genes: GALNT11

66. Galnac Transferase, Golgi Apparatus (No14)
   8.0051e-05 prot_Q9HCQ5 [extracellular] + pmet_GALNTg [Golgi apparatus] → H+ [Golgi apparatus] + Tn-antigen [Golgi apparatus] + UDP [Golgi apparatus]
   Genes: GALNT9

67. Galnac Transferase, Golgi Apparatus (No15)
   8.0051e-05 prot_Q8N4A0 [extracellular] + pmet_GALNTg [Golgi apparatus] → H+ [Golgi apparatus] + Tn-antigen [Golgi apparatus] + UDP [Golgi apparatus]
   Genes: GALNT4

Subsystem: O-glycan metabolism